Histidine metabolism in Staphylococcus pseudintermedius HKU10 03
Subsystem of EMBL GEMs Staphylococcus pseudintermedius HKU10 03, a genome-scale metabolic model of Staphylococcus pseudintermedius HKU10 03. It holds 15 reactions and 14 genes.
The model file names no subsystems; reactions are grouped by the subsystem or pathway that their identifiers have in BiGG, VMH, KEGG or MetaCyc, so a group may be only a fragment of its pathway.

1. N-Formyl-L-glutamate amidohydrolase, EC 3.5.1.68
   H2O + N-Formyl-L-glutamate => Formate + L-Glutamate + 2 H+  (cytosol)

2. Histidinol-phosphate transaminase, EC 2.6.1.9
   L-Glutamate + 3-(Imidazol-4-yl)-2-oxopropyl phosphate => 2-Oxoglutarate + L-Histidinol phosphate  (cytosol)
   Genes: WP_015728746.1 or WP_015729682.1

3. Histidinol-phosphatase, EC 3.1.3.15
   H2O + L-Histidinol phosphate => L-Histidinol + Phosphate  (cytosol)

4. Histidinol dehydrogenase, EC 1.1.1.23
   H2O + L-Histidinol + 2 NAD+ => 3 H+ + L-Histidine + 2 NADH  (cytosol)
   Genes: WP_015729681.1

5. Histidase r, EC 4.3.1.3
   L-Histidine => Ammonium + Urocanate  (cytosol)
   Genes: WP_015729831.1

6. Urocanase, EC 4.2.1.49
   H2O + Urocanate => 4-Imidazolone-5-propanoate  (cytosol)
   Genes: WP_015729561.1

7. Imidazolonepropionase, EC 3.5.2.7
   H2O + 4-Imidazolone-5-propanoate => H+ + N-Formimidoyl-L-glutamate  (cytosol)
   Genes: WP_015729560.1

8. Formimidoylglutamase, EC 3.5.3.8
   H+ + H2O + N-Formimidoyl-L-glutamate => L-Glutamate + Formamide  (cytosol)
   Genes: WP_014613127.1

9. Phosphoribosylpyrophosphate synthetase, EC 2.7.6.1
   ATP + Alpha-D-Ribose 5-phosphate <=> AMP + H+ + 5-Phospho-alpha-D-ribose 1-diphosphate  (cytosol)
   Genes: P3U61_RS11155 [WP_014614805_1]

10. ATP phosphoribosyltransferase, EC 2.4.2.17
   ATP + 5-Phospho-alpha-D-ribose 1-diphosphate => Diphosphate + 1-(5-Phosphoribosyl)-ATP  (cytosol)
   Genes: WP_015729680.1

11. Phosphoribosyl-ATP pyrophosphatase, EC 3.6.1.31
   H2O + 1-(5-Phosphoribosyl)-ATP => H+ + Diphosphate + 1-(5-Phosphoribosyl)-AMP  (cytosol)
   Genes: WP_015729687.1

12. Phosphoribosyl-AMP cyclohydrolase, EC 3.5.4.19
   H2O + 1-(5-Phosphoribosyl)-AMP => 1-(5-Phosphoribosyl)-5-[(5-phosphoribosylamino)methylideneamino]imidazole-4-carboxamide  (cytosol)
   Genes: WP_015729687.1

13. 1-(5-phosphoribosyl)-5-[(5-phosphoribosylamino)methylideneamino)imidazole-4-carboxamide isomerase, EC 5.3.1.16
   1-(5-Phosphoribosyl)-5-[(5-phosphoribosylamino)methylideneamino]imidazole-4-carboxamide <=> 5-[(5-phospho-1-deoxyribulos-1-ylamino)methylideneamino]-1-(5-phosphoribosyl)imidazole-4-carboxamide  (cytosol)
   Genes: WP_015729685.1

14. Imidazole-glycerol-3-phosphate synthase, EC 4.1.3.-
   L-Glutamine + 5-[(5-phospho-1-deoxyribulos-1-ylamino)methylideneamino]-1-(5-phosphoribosyl)imidazole-4-carboxamide => 5-Amino-1-(5-Phospho-D-ribosyl)imidazole-4-carboxamide + D-erythro-1-(Imidazol-4-yl)glycerol 3-phosphate + L-Glutamate + H+  (cytosol)
   Genes: WP_015729684.1 and WP_015729686.1

15. Imidazoleglycerol-phosphate dehydratase, EC 4.2.1.19
   D-erythro-1-(Imidazol-4-yl)glycerol 3-phosphate => H2O + 3-(Imidazol-4-yl)-2-oxopropyl phosphate  (cytosol)
   Genes: WP_015729683.1

Genes: WP_015729680.1, WP_014613127.1, WP_015729831.1, WP_015729681.1, WP_015728746.1, WP_015729682.1, WP_015729684.1, WP_015729686.1, WP_015729683.1, WP_015729560.1, WP_015729687.1, WP_015729685.1, P3U61_RS11155, WP_015729561.1